Path2Models BMID000000140945: Reactions with no subsystem (part 3 of 4)
Organism: Streptococcus pyogenes M1 GAS
502 reactions and 247 genes.

- H2O + peptidoglycan <-> N-acetylmuramate + a peptide in the intracellular. MNXR61806_i (EC 3.4.24.32, 3.5.1.28), encoded by MetaCyc_GJ81_495_MONOMER or MetaCyc_GJ81_1457_MONOMER or MetaCyc_GJ81_832_MONOMER.
- H2O + a peptide with a leader sequence <-> a leader sequence + a peptide in the intracellular. MNXR61786_i (EC 3.4.21.89), encoded by MetaCyc_GJ81_137_MONOMER or MetaCyc_GJ81_1515_MONOMER or MetaCyc_GJ81_1061_MONOMER.
- H2O + a 5-oxoprolyl-peptide <-> a peptide + 5-oxo-L-prolinate in the intracellular. MNXR61767_i (EC 3.4.19.3, 3.4.19.6), encoded by MetaCyc_GJ81_420_MONOMER.
- thioredoxin + ribonucleoside triphosphate <-> thioredoxin disulfide + H2O + 2'-deoxyribonucleoside triphosphate in the intracellular. 2'-Deoxyribonucleoside triphosphate:oxydized-thioredoxin 2'-oxidoreductase (EC 1.17.4.2), encoded by MetaCyc_GJ81_1721_MONOMER.
- 2'-deoxyribonucleoside triphosphate + DNA <-> diphosphate(3-) + DNA in the intracellular. Deoxynucleoside triphosphate:DNA deoxynucleotidyltransferase (EC 2.7.7.31, 2.7.7.49, 2.7.7.7), encoded by MetaCyc_GJ81_529_MONOMER or MetaCyc_GJ81_1157_MONOMER or MetaCyc_GJ81_1530_MONOMER or MetaCyc_GJ81_2_MONOMER or MetaCyc_GJ81_186_MONOMER or MetaCyc_GJ81_348_MONOMER or MetaCyc_GJ81_1064_MONOMER or MetaCyc_GJ81_1125_MONOMER or MetaCyc_GJ81_1518_MONOMER or MetaCyc_GJ81_1616_MONOMER.
- H2O + a RNA-DNA hybrid <-> DNA + a nucleoside monophosphate in the intracellular. MNXR61655_i (EC 3.1.26.4), encoded by MetaCyc_GJ81_964_MONOMER or MetaCyc_GJ81_1514_MONOMER.
- H2O + a nucleoside monophosphate <-> ribonucleoside + phosphate in the intracellular. 5'-ribonucleotide phosphohydrolase (EC 3.1.3.31, 3.1.3.5), encoded by MetaCyc_GJ81_714_MONOMER.
- H2O + single-stranded DNA <-> a single-stranded oligodeoxyribonucleotide + a nucleoside monophosphate in the intracellular. MNXR61637_i (EC 3.1.11.6), encoded by MetaCyc_GJ81_1235_MONOMER or MetaCyc_GJ81_1236_MONOMER.
- a tRNA precursor with a 5' extension and a short 3' extension <-> a tRNA precursor with a 5' extension + a nucleoside monophosphate in the intracellular. MNXR38001_i (EC 3.1.13.5), no gene assigned.
- a tRNA precursor with a 5' extension <-> a single-stranded RNA + an uncharged tRNA in the intracellular. MNXR24308_i (EC 3.1.26.5), encoded by MetaCyc_GJ81_226_MONOMER.
- a tRNA precursor with a 5' extension and a short 3' extension <-> a single-stranded RNA + a tRNA precursor with a short 3' extension in the intracellular. MNXR19665_i (EC 3.1.26.5), encoded by MetaCyc_GJ81_226_MONOMER.
- RNase III mRNA processing substrate <-> RNase III processing product mRNA + 2 a single-stranded RNA in the intracellular. MNXR19663_i (EC 3.1.26.3), encoded by MetaCyc_GJ81_440_MONOMER.
- a tRNA precursor with a short 3' extension <-> an uncharged tRNA + a nucleoside monophosphate in the intracellular. MNXR38002_i (EC 3.1.13.5), no gene assigned.
- ribonucleoside diphosphate + an uncharged tRNA <-> a tRNA precursor with a short 3' extension + phosphate in the intracellular. MNXR38000_i (EC 2.7.7.56), no gene assigned.
- a tRNA precursor with a 5' extension and a long 3' trailer <-> a tRNA precursor with a 5' extension + a nucleoside monophosphate in the intracellular. MNXR37944_i (EC 3.1.13.1), encoded by MetaCyc_GJ81_417_MONOMER.
- ribonucleoside diphosphate + a tRNA precursor with a 5' extension <-> a tRNA precursor with a 5' extension and a short 3' extension + phosphate in the intracellular. MNXR37999_i (EC 2.7.7.56), no gene assigned.
- a polycistronic tRNA precursor <-> a tRNA precursor with a 5' extension and a short 3' extension + a polycistronic tRNA precursor in the intracellular. MNXR24313_i (EC 3.1.26.12), no gene assigned.
- a tRNA precursor with a 5' extension and a long 3' trailer <-> a tRNA precursor with a 5' extension and a short 3' extension + a nucleoside monophosphate in the intracellular. MNXR37998_i (EC 3.1.13.1), encoded by MetaCyc_GJ81_1605_MONOMER.
- a polycistronic tRNA precursor <-> a polycistronic tRNA precursor + a tRNA precursor with a 5' extension and a long 3' trailer in the intracellular. MNXR24306_i (EC 3.1.26.12), no gene assigned.
- H2O + DNA <-> a 5'-phospho terminated DNA + a 3'-hydroxy terminated DNA in the intracellular. MNXR61647_i (EC 3.1.21.7), encoded by MetaCyc_GJ81_1177_MONOMER.
- DNA + 2,6-diamino-5-formamido-4-hydroxypyrimidine <-> a DNA containing ring-opened 7-methylguanine + H2O in the intracellular. MNXR36914_i (EC 3.2.2.23), encoded by MetaCyc_GJ81_412_MONOMER.
- ATP + DNA <-> ADP + a double stranded DNA with 5'-terminal phosphate + phosphate in the intracellular. MNXR36856_i (EC 3.1.21.3), encoded by MetaCyc_GJ81_1571_MONOMER or MetaCyc_GJ81_1572_MONOMER or MetaCyc_GJ81_1573_MONOMER.
- H2O + 8-oxo-GTP <-> H(+) + diphosphate(3-) + 8-oxo-GMP in the intracellular. MNXR9934_i (EC 3.5.4.25, 3.6.1.-, 3.6.1.19, 3.6.1.55, 3.6.1.56), no gene assigned.
- H(+) + a 1,2-diacylglycerol-3-phosphate + CTP(3-) <-> diphosphate(3-) + a CDP-2,3,4-saturated-diacylglycerol in the intracellular. MNXR63932_i (EC 2.7.7.41), encoded by MetaCyc_GJ81_1619_MONOMER.
- 2 H(+) + a citrate lyase apo-[acyl-carrier protein] + 2'-(5''-triphosphoribosyl)-3'-dephospho-CoA <-> diphosphate(3-) + a citrate lyase holo-[acyl-carrier protein] in the intracellular. MNXR61616_i (EC 2.7.7.61), encoded by MetaCyc_GJ81_986_MONOMER.
- H(+) + H2O + 8-oxo-dGTP <-> 2 H(+) + diphosphate(3-) + 8-oxo-dGMP in the intracellular. 8-oxo-dGTP diphosphohydrolase (EC 3.6.1.55), encoded by MetaCyc_GJ81_835_MONOMER.
- H(+) + 2 phosphate <-> diphosphate(3-) + H2O in the intracellular. diphosphate phosphohydrolase (EC 3.6.1.1), encoded by MetaCyc_GJ81_335_MONOMER.
- diphosphate(3-) + RNA <-> RNA + ribonucleoside triphosphate in the intracellular. MNXR14612_i (EC 2.7.7.48, 2.7.7.6), encoded by MetaCyc_GJ81_90_MONOMER or MetaCyc_GJ81_116_MONOMER or MetaCyc_GJ81_117_MONOMER or MetaCyc_GJ81_1352_MONOMER or MetaCyc_GJ81_1556_MONOMER.
- RNA + ribonucleoside diphosphate <-> RNA + phosphate in the intracellular. MNXR17217_i (EC 2.7.7.56, 2.7.7.8), encoded by MetaCyc_GJ81_1605_MONOMER.
- thioredoxin <-> thioredoxin disulfide + 2 e(-) in the intracellular. MNXR64198_i, no gene assigned.
- thioredoxin + ribonucleoside diphosphate <-> thioredoxin disulfide + H2O + 2'-deoxyribonucleoside diphosphate in the intracellular. 2'-Deoxyribonucleoside diphosphate:oxidized-thioredoxin 2'-oxidoreductase (EC 1.17.4.1), encoded by MetaCyc_GJ81_360_MONOMER or MetaCyc_GJ81_362_MONOMER or MetaCyc_GJ81_1136_MONOMER or MetaCyc_GJ81_1137_MONOMER.
- H(+) + NADH(2-) + acetyl-CoA(4-) + acetaldehyde <-> CoA + acetoin + NAD(+) in the intracellular. acetyl-CoA:acetoin O-acetyltransferase (EC 2.3.1.190), encoded by MetaCyc_GJ81_847_MONOMER or MetaCyc_GJ81_848_MONOMER.
- H(+) + NADH(2-) + a trans tetradec-2-enoyl-[acp] <-> a myristoyl-[acp] + NAD(+) in the intracellular. MNXR23953_i (EC 1.3.1.9), no gene assigned.
- H(+) + NADH(2-) + a trans dodec-2-enoyl-[acp] <-> a dodecanoyl-[acp] + NAD(+) in the intracellular. MNXR23952_i (EC 1.3.1.9), no gene assigned.
- H(+) + NADH(2-) + a trans-Δ2-decenoyl-[acp] <-> a decanoyl-[acp] + NAD(+) in the intracellular. MNXR23951_i (EC 1.3.1.9), no gene assigned.
- H(+) + NADH(2-) + a trans hex-2-enoyl-[acp] <-> a hexanoyl-[acp] + NAD(+) in the intracellular. MNXR23949_i (EC 1.3.1.9), no gene assigned.
- CoA + 3-methyl-2-oxobutanoate + NAD(+) <-> NADH(2-) + CO(2) + isobutyryl-CoA in the intracellular. 3-methyl-2-oxobutanoate:NAD+ oxidoreductase (CoA-mehtylpropanoylating) (EC 1.2.1.25), encoded by MetaCyc_GJ81_848_MONOMER.
- H(+) + a 2-oxocarboxylate <-> CO(2) + aldehyde in the intracellular. 2-oxo-acid carboxy-lyase (aldehyde-forming) (EC 4.1.1.1), encoded by MetaCyc_GJ81_982_MONOMER.
- H(+) + pyruvate + a [pyruvate dehydrogenase E2 protein] N6-lipoyl-L-lysine <-> CO(2) + a [pyruvate dehydrogenase E2 protein] N6-S-acetyldihydrolipoyl-L-lysine in the intracellular. MNXR24112_i (EC 1.2.4.1), no gene assigned.
- Thiamine diphosphate + a [pyruvate dehydrogenase E2 protein] N6-S-acetyldihydrolipoyl-L-lysine <-> a [pyruvate dehydrogenase E2 protein] N6-lipoyl-L-lysine + 2-Hydroxyethyl-ThPP in the intracellular. MNXR62612_i, no gene assigned.
- H(+) + (S)-methylmalonyl-CoA <-> CO(2) + propanoyl-CoA in the intracellular. MNXR62031_i (EC 4.1.1.41), encoded by MetaCyc_GJ81_975_MONOMER or MetaCyc_GJ81_976_MONOMER.
- CoA + 2-methylacetoacetyl-CoA(4-) <-> acetyl-CoA(4-) + propanoyl-CoA in the intracellular. MNXR62028_i (EC 2.3.1.9), encoded by MetaCyc_GJ81_434_MONOMER or MetaCyc_GJ81_147_MONOMER or MetaCyc_GJ81_1356_MONOMER.
- CoA + β-ketovaleryl-CoA <-> acetyl-CoA(4-) + propanoyl-CoA in the intracellular. MNXR62625_i (EC 2.3.1.9), encoded by MetaCyc_GJ81_434_MONOMER or MetaCyc_GJ81_147_MONOMER or MetaCyc_GJ81_1356_MONOMER.
- H(+) + (R)-methylmalonyl-CoA <-> CO(2) + propanoyl-CoA in the intracellular. MNXR63862_i (EC 4.1.1.41), encoded by MetaCyc_GJ81_975_MONOMER or MetaCyc_GJ81_976_MONOMER.
- (S)-3-methyl-2-oxovalerate + an [apo BCAA dehydrogenase E2 protein] N6-lipoyl-L-lysine <-> [lipoamide acyltransferase] N6-S-[2-methylbutanoyl]dihydrolipoyl-L-lysine + CO(2) in the intracellular. MNXR20554_i (EC 1.2.4.4), no gene assigned.
- 2-methylbutanoyl-CoA + an [apo BCAA dehydrogenase E2 protein] N6-dihydrolipoyl-L-lysine <-> [lipoamide acyltransferase] N6-S-[2-methylbutanoyl]dihydrolipoyl-L-lysine + CoA in the intracellular. MNXR37192_i (EC 2.3.1.168), no gene assigned.
- CoA + (S)-3-methyl-2-oxovalerate + NAD(+) <-> NADH(2-) + CO(2) + 2-methylbutanoyl-CoA in the intracellular. (S)-3-methyl-2-oxopentanoate:NAD+ 2-oxidoreductase (CoA-methylbutanoylating) (EC 1.2.1.-, 1.2.1.25), encoded by MetaCyc_GJ81_848_MONOMER.
- 2 H(+) + L-2-amino-3-oxobutanoate <-> ammonioacetone + CO(2) in the intracellular. R03758 (EC 1.1.1.103), no gene assigned.
- CoA + 3-oxoadipyl-CoA(5-) <-> acetyl-CoA(4-) + succinyl-CoA in the intracellular. MNXR63213_i (EC 2.3.1.174), encoded by MetaCyc_GJ81_1356_MONOMER.
- CoA + acetoacetyl-CoA <-> 2 acetyl-CoA(4-) in the intracellular. MNXR61851_i (EC 2.3.1.9), encoded by MetaCyc_GJ81_434_MONOMER or MetaCyc_GJ81_147_MONOMER or MetaCyc_GJ81_1356_MONOMER.
- CoA + N-acetyl-2-arylethylamine <-> acetyl-CoA(4-) + 2-arylethylamine in the intracellular. acetyl-CoA:2-arylethylamine N-acetyltransferase (EC 2.3.1.87), encoded by MetaCyc_GJ81_309_MONOMER.
- H2O + acetyl-CoA(4-) + acetoacetyl-CoA <-> H(+) + CoA + (3S)-3-hydroxy-3-methylglutaryl-CoA(5-) in the intracellular. MNXR61984_i (EC 2.3.3.10), encoded by MetaCyc_GJ81_723_MONOMER.
- H(+) + isobutyryl-CoA + FAD <-> H(+) + FADH2 + methylacrylyl-CoA in the intracellular. MNXR62024_i (EC 1.3.8.-), no gene assigned.
- H2O + methylacrylyl-CoA <-> 3-hydroxy-2-methylpropanoyl-CoA(4-) in the intracellular. MNXR62029_i (EC 4.2.1.17), encoded by MetaCyc_GJ81_1452_MONOMER.
- H(+) + CoA + 3-hydroxy-2-isobutyrate <-> 3-hydroxy-2-methylpropanoyl-CoA(4-) + H2O in the intracellular. 3-Hydroxy-2-methylpropanoyl-CoA hydrolase (EC 3.1.2.4), encoded by MetaCyc_GJ81_1452_MONOMER.
- H(+) + N(2)-formyl-N(1)-(5-phospho-D-ribosyl)glycinamide(2-) + ADP + phosphate <-> ATP + formate + N(1)-(5-phospho-D-ribosyl)glycinamide(1-) in the intracellular. glycinamide ribonucleotide transformylase (EC 2.1.2.-), encoded by MetaCyc_GJ81_53_MONOMER.
- H2O + formyl-L-methionyl peptide <-> H(+) + formate + methionyl peptide in the intracellular. Formyl-L-methionyl peptide amidohydrolase (EC 3.5.1.88), encoded by MetaCyc_GJ81_713_MONOMER or MetaCyc_GJ81_1613_MONOMER.
- H(+) + NH4(+) <-> NH4(+) in the intracellular. MNXR24226_i, no gene assigned.
- N-acetylmuramoyl-L-alanyl-D-isoglutaminyl-N-(β-D-asparatyl)-L-lysyl-D-alanine-diphosphoundecaprenyl-N-acetylglucosamine + NH4(+) <-> N-acetylmuramoyl-L-alanyl-D-isoglutaminyl-N-(β-D-asparaginyl)-L-lysyl-D-alanine-diphosphoundecaprenyl-N-acetylglucosamine + H2O in the intracellular. MNXR21402_i, no gene assigned.
- H(+) + a peptidoglycan dimer (tetrapeptide) + Undecaprenyl diphosphate <-> 2 N-acetylmuramoyl-L-alanyl-D-isoglutaminyl-N-(β-D-asparaginyl)-L-lysyl-D-alanine-diphosphoundecaprenyl-N-acetylglucosamine in the intracellular. MNXR62355_i (EC 2.4.1.129), no gene assigned.
- H(+) + N-acetylmuramoyl-L-alanyl-D-glutamyl-L-lysyl-D-alanine-diphosphoundecaprenyl-N-acetylglucosamine + NH4(+) <-> H(+) + N-acetylmuramoyl-L-alanyl-D-isoglutaminyl-L-lysyl-D-alanyl-diphosphoundecaprenyl-N-acetylglucosamine + H2O in the intracellular. MNXR21404_i, no gene assigned.
- H(+) + N-acetylmuramoyl-L-alanyl-D-isoglutaminyl-N-(β-D-asparatyl)-L-lysyl-D-alanine-diphosphoundecaprenyl-N-acetylglucosamine + ADP + phosphate <-> N-acetylmuramoyl-L-alanyl-D-isoglutaminyl-L-lysyl-D-alanyl-diphosphoundecaprenyl-N-acetylglucosamine + ATP + D-aspartate(1-) in the intracellular. MNXR21403_i (EC 6.3.1.12), no gene assigned.
- H2O + monocarboxylic acid amide <-> H(+) + NH4(+) + fatty acid anion in the intracellular. Monocarboxylic acid amide amidohydrolase (EC 3.5.1.4), encoded by MetaCyc_GJ81_741_MONOMER.
- H(+) + fatty acid anion + phosphate <-> acyl monophosphate + H2O in the intracellular. Acyl phosphate phosphohydrolase (EC 3.6.1.7), encoded by MetaCyc_GJ81_313_MONOMER.
- H2O + 1,2-diacyl-sn-glycerol <-> H(+) + 2-acylglycerol + fatty acid anion in the intracellular. 1,2-Diacyl-sn-glycerol acylhydrolase (EC 3.1.1.-, 3.1.1.3), no gene assigned.
- 2-acylglycerol <-> a monoacylglycerol in the intracellular. MNXR63184_i, no gene assigned.
- H2O + 4-aminoimidazole <-> 2 H(+) + NH4(+) + 4-imidazolone in the intracellular. MNXR37249_i (EC 3.5.4.8), no gene assigned.
- H(+) + H2O + 4-imidazolone <-> N-formimidoylglycine zwitterion in the intracellular. MNXR37275_i (EC 3.5.2.-), no gene assigned.
- pyrazinecarboxamide + H2O <-> pyrazine-2-carboxylate + NH4(+) in the intracellular. MNXR57681_i (EC 3.5.1.-, 3.5.1.19), encoded by MetaCyc_GJ81_1465_MONOMER.
- undecaprenyldiphosphonato-N-acetyl-(N-acetylglucosaminyl)muramoyl-L-alanyl-gamma-D-glutamyl-L-lysyl-D-alanyl-D-alanine + peptidoglycan <-> peptidoglycan + Undecaprenyl diphosphate in the intracellular. MNXR61525_i (EC 2.4.1.129), encoded by MetaCyc_GJ81_1686_MONOMER.
- H2O + peptidoglycan <-> N-acetyl-D-glucosamine + a peptidoglycan with cleaved N-acetyl-glucosamine in the intracellular. MNXR61699_i (EC 3.2.1.17), encoded by MetaCyc_GJ81_704_MONOMER or MetaCyc_GJ81_705_MONOMER.
- a peptidoglycan dimer (meso-diaminopimelate containing) + 2 H2O <-> a peptidoglycan with D,D cross-links (meso-diaminopimelate containing) + 2 D-alanine zwitterion + Undecaprenyl diphosphate in the intracellular. MNXR62348_i (EC 3.4.16.4), encoded by MetaCyc_GJ81_263_MONOMER or MetaCyc_GJ81_1458_MONOMER.
- H(+) + a peptidoglycan with D,D cross-link (E. faecium) + 4 D-alanine zwitterion + Undecaprenyl diphosphate <-> 2 a peptidoglycan dimer (E. faeciums) + 3 H2O in the intracellular. MNXR62358_i (EC 3.4.16.4), encoded by MetaCyc_GJ81_263_MONOMER or MetaCyc_GJ81_1458_MONOMER.
- H(+) + a peptidoglycan dimer (E. faeciums) + Undecaprenyl diphosphate <-> 2 N-acetylmuramoyl-L-alanyl-D-isoglutaminyl-N-(β-D-asparaginyl)-L-lysyl-D-alanyl-D-alanine-diphosphoundecaprenyl-N-acetylglucosamine in the intracellular. MNXR62357_i (EC 2.4.1.129), no gene assigned.
- D-alanine zwitterion + a N-acetylglucosamine--N-acetylmuramyl-(tetrapeptide) pyrophosphoryl-undecaprenol <-> a lipid II + H2O in the intracellular. MNXR19851_i (EC 3.4.16.4), encoded by MetaCyc_GJ81_263_MONOMER or MetaCyc_GJ81_1458_MONOMER.
- H(+) + a peptidoglycan tetramer with L,D cross-links (L-lys-D-Asn-L-Lys) + 4 D-alanine zwitterion + Undecaprenyl diphosphate <-> 2 a peptidoglycan dimer (tetrapeptide) + 3 H2O in the intracellular. MNXR62356_i (EC 3.4.16.-), no gene assigned.
- 4 H2O + 2 a peptidoglycan dimer (mycobacteria) <-> H(+) + a peptidoglycan with D,D cross-links (mycobacteria) + 4 D-alanine zwitterion + ω, mono-trans,octa-cis-decaprenyl diphosphate in the intracellular. MNXR21182_i, encoded by MetaCyc_GJ81_1686_MONOMER.
- H(+) + ω, mono-trans,octa-cis-decaprenyl diphosphate + a peptidoglycan dimer (mycobacteria) <-> 2 N-acetylglucosamine--N-acetylmuramyl-(pentapeptide) pyrophosphoryl-decaprenol in the intracellular. MNXR21372_i (EC 2.4.1.-), encoded by MetaCyc_GJ81_1686_MONOMER.
- H(+) + N-acetylglucosamine--N-acetylmuramyl-(pentapeptide) pyrophosphoryl-decaprenol + UDP <-> N-acetylmuramoyl-pentapeptide-diphospho-decaprenol + UDP-N-acetyl-alpha-D-glucosamine(2-) in the intracellular. MNXR62270_i (EC 2.4.1.227), encoded by MetaCyc_GJ81_1255_MONOMER.
- UDP-N-acetylmuramoyl-L-alanyl-D-glutamyl-6-carboxy-L-lysyl-D-alanyl-D-alanine + trans,octacis-decaprenyl phosphate <-> N-acetylmuramoyl-pentapeptide-diphospho-decaprenol + UMP(2-) in the intracellular. MNXR62269_i (EC 2.7.8.-), encoded by MetaCyc_GJ81_1376_MONOMER.
- UMP(2-) + H2O <-> uridine + phosphate in the intracellular. RXN-14025, encoded by MetaCyc_GJ81_714_MONOMER.
- H2O + uridine <-> uracil + aldehydo-D-ribose in the intracellular. MNXR6175_i (EC 3.2.2.3), no gene assigned.
- H2O + adenosine <-> adenine + aldehydo-D-ribose in the intracellular. MNXR20082_i (EC 3.2.2.7), no gene assigned.
- beta-D-ribose <-> aldehydo-D-ribose in the intracellular. MNXR24255_i, no gene assigned.
- H2O + cytidine <-> aldehydo-D-ribose + cytosine in the intracellular. MNXR5507_i (EC 3.2.2.-), no gene assigned.
- H(+) + ribose-1-arsenate + dihydrolipoate <-> lipoate + aldehydo-D-ribose + arsenite(1-) in the intracellular. MNXR22786_i, encoded by MetaCyc_GJ81_354_MONOMER or MetaCyc_GJ81_733_MONOMER.
- H2O + arsenite(1-) + an oxidized glutaredoxin <-> a reduced glutaredoxin + arsenate(2-) in the intracellular. MNXR24028_i (EC 1.20.4.1), encoded by MetaCyc_GJ81_354_MONOMER or MetaCyc_GJ81_733_MONOMER.
- 2 glutathione + an oxidized glutaredoxin <-> glutathione disulfide(2-) + a reduced glutaredoxin in the intracellular. MNXR20655_i (EC 1.8.4.-), no gene assigned.
- purine ribonucleoside + arsenate(2-) <-> ribose-1-arsenate + purine nucleobase in the intracellular. MNXR37677_i (EC 2.4.2.1), encoded by MetaCyc_GJ81_735_MONOMER or MetaCyc_GJ81_734_MONOMER.
- a purine 2'-deoxyribonucleoside: + phosphate <-> purine nucleobase + 2-deoxy-alpha-D-ribose 1-phosphate(2-) in the intracellular. RXN-14029, encoded by MetaCyc_GJ81_735_MONOMER or MetaCyc_GJ81_734_MONOMER.
- purine ribonucleoside + phosphate <-> alpha-D-ribose 1-phosphate(2-) + purine nucleobase in the intracellular. MNXR37237_i (EC 2.4.2.1), encoded by MetaCyc_GJ81_735_MONOMER or MetaCyc_GJ81_734_MONOMER.
- H2O + a [lipoyl-carrier protein] N6-lipoyl-L-lysine <-> lipoate + lipoylprotein in the intracellular. MNXR62751_i (EC 3.5.1.-), no gene assigned.
- AMP + a [lipoyl-carrier protein] N6-lipoyl-L-lysine <-> lipoyl-AMP(1-) + lipoylprotein in the intracellular. MNXR63595_i (EC 2.7.7.63), encoded by MetaCyc_GJ81_852_MONOMER or MetaCyc_GJ81_1005_MONOMER.
- AMP + a [glycine-cleavage complex H protein] N6-lipoyl-L-lysine <-> an apo glycine-cleavage complex H protein + lipoyl-AMP(1-) in the intracellular. MNXR62758_i (EC 2.7.7.63), encoded by MetaCyc_GJ81_852_MONOMER or MetaCyc_GJ81_1005_MONOMER.
- adenine + 2'-(5''-triphosphoribosyl)-3'-dephospho-CoA <-> ATP + 3'-dephospho-CoA(2-) in the intracellular. ATP:3'-dephospho-CoA 5-triphosphoribosyltransferase (EC 2.7.8.25), encoded by MetaCyc_GJ81_977_MONOMER.
- 5'-chloro-5'-deoxyadenosine + phosphate <-> 5-chloro-5-deoxyribose 1-phosphate + adenine in the intracellular. MNXR21667_i (EC 2.4.2.1), encoded by MetaCyc_GJ81_735_MONOMER or MetaCyc_GJ81_734_MONOMER.
- 5'-deoxy-5'-fluoroadenosine + phosphate <-> 5-fluoro-5-deoxy-D-ribose-1-phosphate + adenine in the intracellular. MNXR21687_i (EC 2.4.2.1), encoded by MetaCyc_GJ81_735_MONOMER or MetaCyc_GJ81_734_MONOMER.
- uracil + an AP(apurinic or apyrimidinic) site created by glycosylic bond cleavage <-> a DNA with uracil in the intracellular. MNXR24137_i (EC 3.2.2.27), encoded by MetaCyc_GJ81_744_MONOMER.
- ditrans,octacis-undecaprenyl phosphate + UDP-N-acetylmuramoyl-L-alanyl-γ-D-glutamyl-L-lysyl-D-alanine <-> N-acetylmuramoyl-L-alanyl-γ-D-glutamyl-L-lysyl- D-alanyl-diphosphoundecaprenol + UMP(2-) in the intracellular. MNXR37391_i (EC 2.7.8.13), encoded by MetaCyc_GJ81_1376_MONOMER.
- H(+) + N-acetylmuramoyl-L-alanyl-D-glutamyl-L-lysyl-D-alanine-diphosphoundecaprenyl-N-acetylglucosamine + UDP <-> N-acetylmuramoyl-L-alanyl-γ-D-glutamyl-L-lysyl- D-alanyl-diphosphoundecaprenol + UDP-N-acetyl-alpha-D-glucosamine(2-) in the intracellular. MNXR62354_i (EC 2.4.1.227), encoded by MetaCyc_GJ81_1255_MONOMER.
- UDP-N-acetylmuramoyl-L-alanyl-gamma-D-glutamyl-L-lysyl-D-alanyl-D-alanine(3-) + ditrans,octacis-undecaprenyl phosphate <-> undecaprenyldiphosphonato-N-acetylmuramoyl-L-alanyl-D-gamma-glutamyl-L-lysyl-D-alanyl-D-alanine + UMP(2-) in the intracellular. MNXR36198_i (EC 2.7.8.13), encoded by MetaCyc_GJ81_1376_MONOMER.
- H(+) + 2 H(+) + UMP(2-) + 2 phosphate <-> UTP (3-) + 2 H2O in the intracellular. MNXR14429_i (EC 3.1.3.2, 3.6.1.29, 3.6.1.5), no gene assigned.
- H2O + an oxidized flavodoxin + dUTP(3-) <-> UTP (3-) + a reduced flavodoxin in the intracellular. MNXR24364_i, no gene assigned.
- H2O + dGTP(3-) + an oxidized flavodoxin <-> a reduced flavodoxin + GTP in the intracellular. MNXR24366_i, no gene assigned.
- H2O + dCTP(3-) + an oxidized flavodoxin <-> a reduced flavodoxin + CTP(3-) in the intracellular. MNXR24363_i, no gene assigned.
- H2O + dATP + an oxidized flavodoxin <-> ATP + a reduced flavodoxin in the intracellular. MNXR24365_i, no gene assigned.
- 2 H2O + CTP(3-) <-> H(+) + 2 H(+) + CMP + 2 phosphate in the intracellular. MNXR9881_i (EC 3.6.1.5), no gene assigned.
- 4 H2O + 2 a peptidoglycan dimer (mycobacteria) <-> H(+) + a peptidoglycan with L,D cross-links (mycobacteria) + 4 D-alanine zwitterion + ω, mono-trans,octa-cis-decaprenyl diphosphate in the intracellular. MNXR21181_i, no gene assigned.
- D-alanine zwitterion + UDP-N-acetylmuramoyl-L-alanyl-D-glutamyl-meso-2,6-diaminoheptanedioate-D-alanine(4-) <-> UDP-N-acetylmuramoyl-L-alanyl-D-glutamyl-6-carboxy-L-lysyl-D-alanyl-D-alanine + H2O in the intracellular. UDP-N-acetylmuramoyl-L-alanyl-D-glutamyl-6-carboxy-L-lysyl-D-alanyl-D-alanine carboxypeptidase (EC 3.4.17.8), encoded by MetaCyc_GJ81_263_MONOMER or MetaCyc_GJ81_1458_MONOMER.
- D-alanine zwitterion + UDP-N-acetylmuramoyl-L-alanyl-γ-D-glutamyl-L-lysyl-D-alanine <-> UDP-N-acetylmuramoyl-L-alanyl-gamma-D-glutamyl-L-lysyl-D-alanyl-D-alanine(3-) + H2O in the intracellular. MNXR35070_i (EC 3.4.17.14), encoded by MetaCyc_GJ81_263_MONOMER or MetaCyc_GJ81_1458_MONOMER.
- H(+) + UDP-N-acetylmuramoyl-L-alanyl-gamma-D-glutamyl-L-lysyl-D-alanyl-D-alanine(3-) + ADP + phosphate <-> ATP + D-alanyl-D-alanine + UDP-N-acetylmuramoyl-L-alanyl-D-gamma-glutamyl-L-lysine(3-) in the intracellular. MNXR26369_i (EC 6.3.2.10), encoded by MetaCyc_GJ81_1167_MONOMER.
- H(+) + a peptidoglycan with D,D cross-link (S. aureus) + 4 D-alanine zwitterion + Undecaprenyl diphosphate <-> 2 a peptidoglycan dimer (S. aureus) + 3 H2O in the intracellular. MNXR62278_i (EC 3.4.16.4), encoded by MetaCyc_GJ81_263_MONOMER or MetaCyc_GJ81_1458_MONOMER.
- H(+) + a peptidoglycan dimer (meso-diaminopimelate containing) + Undecaprenyl diphosphate <-> 2 N-acetylmuramoyl-L-alanyl-D-glutamyl-meso-2,6-diaminopimelyl-D-alanyl-D-alanine-diphosphoundecaprenyl-N-acetylglucosamine in the intracellular. MNXR63920_i (EC 2.4.1.129), encoded by MetaCyc_GJ81_1377_MONOMER.
- pyruvate + an electron-transfer-related quinol <-> an electron-transfer-related quinone + (R)-lactate in the intracellular. MNXR49244_i (EC 1.1.5.-), no gene assigned.
- pyruvate + glycerone phosphate <-> glycerone + phosphoenolpyruvate in the intracellular. Phosphoenolpyruvate:glycerone phosphotransferase (EC 2.7.1.121), encoded by MetaCyc_GJ81_1133_MONOMER.
- glycerone + D-glyceraldehyde 3-phosphate <-> beta-D-fructofuranose 6-phosphate(2-) in the intracellular. MNXR37937_i (EC 4.1.2.-), encoded by MetaCyc_GJ81_1677_MONOMER.
- H(+) + ADP + beta-D-fructofuranose 6-phosphate(2-) <-> keto-D-fructose + ATP in the intracellular. MNXR37417_i (EC 2.7.1.4), encoded by MetaCyc_GJ81_1490_MONOMER.